Sphingolipid metabolism in Mus musculus (part 2 of 2)
Subsystem of Pre-synaptic neuron GSMM (SchroederLabWSU/ecMMU1868-TPS), a genome-scale metabolic model of Mus musculus. It holds 237 reactions and 123 genes.

- H2O + 0.0250251 prot_Q61469 + (2S,3R)-2-Azaniumyl-3-Hydroxyoctadecyl Phosphate → Orthophosphate + Sphinganine in the cytoplasm. Sphinganine 1-phosphate phosphatase (EC 3.1.3.-, 3.1.3.4), encoded by Plpp1.
- R Total Coenzyme A + 0.912804 prot_standard + Sphinganine → CoA + Dihydroceramide + H+ in the cytoplasm. Dihydrosphingosine N-acyltransferase, no gene assigned.
- ATP + 281.455 prot_A0A1B0GS43 + Sphinganine → ADP + H+ + (2S,3R)-2-Azaniumyl-3-Hydroxyoctadecyl Phosphate in the cytoplasm. Sphingolipid long chain base kinase  sphinganine (EC 2.7.1.91), encoded by Sphk2.
- H2O + 20.3466 prot_Q3U4P6 + (2S,3R)-2-Azaniumyl-3-Hydroxyoctadecyl Phosphate → Orthophosphate + Sphinganine in the cytoplasm. Sphinganine 1-phosphate phosphatase (EC 3.1.3.-, 3.1.3.4), encoded by Sgpp1.
- ATP + 88399.7 prot_O88885 + Sphinganine → ADP + H+ + (2S,3R)-2-Azaniumyl-3-Hydroxyoctadecyl Phosphate in the cytoplasm. Sphingolipid long chain base kinase  sphinganine (EC 2.7.1.91), encoded by Sphk1.
- H2O + 0.0140882 prot_A0A1W2P7I9 + (2S,3R)-2-Azaniumyl-3-Hydroxyoctadecyl Phosphate → Orthophosphate + Sphinganine in the cytoplasm. Sphinganine 1-phosphate phosphatase (EC 3.1.3.-, 3.1.3.4), encoded by Plpp2.
- H2O + 0.0276334 prot_Q99JY8 + (2S,3R)-2-Azaniumyl-3-Hydroxyoctadecyl Phosphate → Orthophosphate + Sphinganine in the cytoplasm. Sphinganine 1-phosphate phosphatase (EC 3.1.3.-, 3.1.3.4), encoded by Plpp3.
- H2O + 6.60015 prot_Q810K3 + (2S,3R)-2-Azaniumyl-3-Hydroxyoctadecyl Phosphate → Orthophosphate + Sphinganine in the cytoplasm. Sphinganine 1-phosphate phosphatase (EC 3.1.3.-, 3.1.3.4), encoded by Sgpp2.
- N-Acylsphingosine + 259.701 prot_O88693 + Uridine-5'-Diphosphate-Glucose → D-Glucosyl-N-Acylsphingosine + H+ + Uridine Diphosphate in the cytoplasm. Ceramide Glucosyltransferase, encoded by Ugcg.
- D-Glucosyl-N-Acylsphingosine + H2O + 0.343516 prot_A0A0G2JDK2 → N-Acylsphingosine + D-Glucose in the cytoplasm. Glucosylceramidase, encoded by Gba1.
- Ceramide 1-Phosphate + H2O + 0.0276334 prot_Q99JY8 → N-Acylsphingosine + Orthophosphate in the cytoplasm. Phosphatidate Phosphatase, encoded by Plpp3.
- Ceramide 1-Phosphate + H2O + 0.401493 prot_A0A0U1RP67 → N-Acylsphingosine + Orthophosphate in the cytoplasm. Phosphatidate Phosphatase, encoded by Plpp4.
- Ceramide 1-Phosphate + H2O + 1.08272 prot_D6RH34 → N-Acylsphingosine + Orthophosphate in the cytoplasm. Phosphatidate Phosphatase, encoded by Lpin2.
- Ceramide 1-Phosphate + H2O + 5.2637 prot_A0A087WQF0 → N-Acylsphingosine + Orthophosphate in the cytoplasm. Phosphatidate Phosphatase, encoded by Plppr2.
- Ceramide 1-Phosphate + H2O + 3.64298 prot_A0A0G2JGY9 → N-Acylsphingosine + Orthophosphate in the cytoplasm. Phosphatidate Phosphatase, encoded by Plppr4.
- Ceramide 1-Phosphate + H2O + 0.589334 prot_E9PVZ4 → N-Acylsphingosine + Orthophosphate in the cytoplasm. Phosphatidate Phosphatase, encoded by Plppr3.
- Ceramide 1-Phosphate + H2O + 0.0740082 prot_Q99PI4 → N-Acylsphingosine + Orthophosphate in the cytoplasm. Phosphatidate Phosphatase, encoded by Lpin3.
- Ceramide 1-Phosphate + H2O + 20.2303 prot_A0A1Y7VJ01 → N-Acylsphingosine + Orthophosphate in the cytoplasm. Phosphatidate Phosphatase, encoded by Lpin1.
- Ceramide 1-Phosphate + H2O + 0.0140882 prot_A0A1W2P7I9 → N-Acylsphingosine + Orthophosphate in the cytoplasm. Phosphatidate Phosphatase, encoded by Plpp2.
- Ceramide 1-Phosphate + H2O + 0.0203638 prot_A0A1B0GQW4 → N-Acylsphingosine + Orthophosphate in the cytoplasm. Phosphatidate Phosphatase, encoded by Plpp5.
- H2O + 0.00408347 prot_D6RGM4 + Sphingomyelin → Choline Phosphate + N-Acylsphingosine + H+ in the cytoplasm. Sphingomyelin Phosphodiesterase, encoded by Smpd2.
- H2O + 0.0342329 prot_A0A338P695 + Sphingomyelin → Choline Phosphate + N-Acylsphingosine + H+ in the cytoplasm. Sphingomyelin Phosphodiesterase, encoded by Smpd4.
- H2O + 0.0198408 prot_Q04519 + Sphingomyelin → Choline Phosphate + N-Acylsphingosine + H+ in the cytoplasm. Sphingomyelin Phosphodiesterase, encoded by Smpd1.
- H2O + 0.0349757 prot_A0A6I8MWV7 + Sphingomyelin → Choline Phosphate + N-Acylsphingosine + H+ in the cytoplasm. Sphingomyelin Phosphodiesterase, encoded by Enpp7.
- Beta-GalNac-Globoside [lysosome] + H+ [lysosome] + 0.912804 prot_standard [cytoplasm] + Uridine Diphosphate [lysosome] → Globoside [lysosome] + Uridine-5'-Diphosphate-N-Acetyl-D-Galactosamine [lysosome]. N-acetylgalactosaminidase, beta-, no gene assigned.
- Alpha-GalNac-Globoside [lysosome] + H+ [lysosome] + 0.804959 prot_Q9QWR8 [cytoplasm] + Uridine Diphosphate [lysosome] → Globoside [lysosome] + Uridine-5'-Diphosphate-N-Acetyl-D-Galactosamine [lysosome]. N-acetylgalactosaminidase, alpha-, encoded by Naga.
- N-Acetylneuraminosyl-D-Galactosyl-N-Acetyl-D-Galactosaminyl-(N-Acetylneuraminosyl)-D-Galactosyl-D-Glucosylceramide Dianion + H2O + 0.312201 prot_E9Q0P5 → N-Acetylneuraminate + Ganglioside Gm1 in the cytoplasm. Sialidase, Cytosol (Neu2), encoded by Neu2.
- Ganglioside Gm1 + H2O + 0.884347 prot_E9Q0P5 → N-Acetylneuraminate + Gibberellin A1 in the cytoplasm. Sialidase, Cytosol (Neu2), encoded by Neu2.
- Gt1B + H2O + 0.662189 prot_E9Q0P5 → N-Acetylneuraminate + Gd1B in the cytoplasm. Sialidase, Cytosol (Neu2), encoded by Neu2.
- Gd1B + H2O + 0.312201 prot_E9Q0P5 → N-Acetylneuraminate + Ganglioside Gm1 in the cytoplasm. Sialidase, Cytosol (Neu2), encoded by Neu2.
- N-Acetyl-Beta-D-Galactosaminyl-(1->4)-[Alpha-N-Acetylneuraminosyl-(2->3)]-Beta-D-Galactosyl-Beta-D-Glucosyl-(1<->1)-Ceramide Anion + H2O + 0.312201 prot_E9Q0P5 → N-Acetylneuraminate + Gibberellin A2 in the cytoplasm. Sialidase, Cytosol (Neu2), encoded by Neu2.
- Gd1C [extracellular] + H2O [extracellular] + 0.912804 prot_standard [cytoplasm] → N-Acetylneuraminate [extracellular] + Gm1B [extracellular]. Sialidase, Plasma Membrane (Neu3), no gene assigned.
- Gm1B [extracellular] + H2O [extracellular] + 1.14304 prot_A0ABA7IXD8 [cytoplasm] → N-Acetylneuraminate [extracellular] + Gibberellin A1 [extracellular]. Sialidase, Plasma Membrane (Neu3), encoded by Neu3.
- N-Acetylneuraminosyl-D-Galactosyl-N-Acetyl-D-Galactosaminyl-(N-Acetylneuraminosyl)-D-Galactosyl-D-Glucosylceramide Dianion [extracellular] + H2O [extracellular] + 1.14304 prot_A0ABA7IXD8 [cytoplasm] → N-Acetylneuraminate [extracellular] + Ganglioside Gm1 [extracellular]. Sialidase, Plasma Membrane (Neu3), encoded by Neu3.
- Gq1B [extracellular] + H2O [extracellular] + 5.87416 prot_A0ABA7IXD8 [cytoplasm] → N-Acetylneuraminate [extracellular] + Gt1B [extracellular]. Sialidase, Plasma Membrane (Neu3), encoded by Neu3.
- Gt1B [extracellular] + H2O [extracellular] + 5.91083 prot_A0ABA7IXD8 [cytoplasm] → N-Acetylneuraminate [extracellular] + Gd1B [extracellular]. Sialidase, Plasma Membrane (Neu3), encoded by Neu3.
- Gd1B [extracellular] + H2O [extracellular] + 1.14304 prot_A0ABA7IXD8 [cytoplasm] → N-Acetylneuraminate [extracellular] + Ganglioside Gm1 [extracellular]. Sialidase, Plasma Membrane (Neu3), encoded by Neu3.
- GalNac-Beta1->4(Neuac-Alpha2->8Neuac2->3)Gal-Beta1->4Glc-Beta1->1'Cer [extracellular] + H2O [extracellular] + 1.14304 prot_A0ABA7IXD8 [cytoplasm] → N-Acetylneuraminate [extracellular] + N-Acetyl-Beta-D-Galactosaminyl-(1->4)-[Alpha-N-Acetylneuraminosyl-(2->3)]-Beta-D-Galactosyl-Beta-D-Glucosyl-(1<->1)-Ceramide Anion [extracellular]. Sialidase, Plasma Membrane (Neu3), encoded by Neu3.
- N-Acetyl-Beta-D-Galactosaminyl-(1->4)-[Alpha-N-Acetylneuraminosyl-(2->3)]-Beta-D-Galactosyl-Beta-D-Glucosyl-(1<->1)-Ceramide Anion [extracellular] + H2O [extracellular] + 6.32164 prot_Q3THQ0 [cytoplasm] + 6.38221 prot_Q3TXR9 [cytoplasm] + 2.1746 prot_Q5F1Z8 [cytoplasm] → N-Acetyl-D-Galactosamine [extracellular] + Alpha-N-Acetylneuraminosyl-(2->3)-Beta-D-Galactosyl-(1->4)-Beta-D-Glucosylceramide [extracellular]. Hexosaminidase A, Plasma Membrane, encoded by Hexa and Hexb and Gm2a.
- Alpha-N-Acetylneuraminosyl-(2->3)-Beta-D-Galactosyl-(1->4)-Beta-D-Glucosylceramide [extracellular] + H2O [extracellular] + 1.14304 prot_A0ABA7IXD8 [cytoplasm] → N-Acetylneuraminate [extracellular] + Galactosyl Glucosyl Ceramide [extracellular]. Sialidase, Plasma Membrane (Neu3), encoded by Neu3.
- Galactosyl Glucosyl Ceramide [extracellular] + H2O [extracellular] + 2031.14 prot_Q3TAW7 [cytoplasm] → D-Galactose [extracellular] + D-Glucosyl-N-Acylsphingosine [extracellular]. Beta-Galactosidase, Plasma Membrane, encoded by Glb1.
- D-Glucosyl-N-Acylsphingosine [extracellular] + H2O [extracellular] + 0.767555 prot_B1AWI3 [cytoplasm] → N-Acylsphingosine [extracellular] + D-Glucose [extracellular]. Beta-Glucosidase, Plasma Membrane (Gba2), encoded by Gba2.
- Cytidine-5'-Monophosphate-N-Acetyl-Beta-Neuraminate [extracellular] + Alpha-N-Acetylneuraminosyl-(2->3)-Beta-D-Galactosyl-(1->4)-Beta-D-Glucosylceramide [extracellular] + 0.904392 prot_A0A087WRA0 [cytoplasm] → Cytidine 5'-Monophosphate [extracellular] + Gd3 [extracellular] + H+ [extracellular]. Alpha-N-Acetylneuraminate Alpha-2, 8-Sialyltransferase, encoded by St8sia4.
- Gd3 [extracellular] + H2O [extracellular] + 1.14304 prot_A0ABA7IXD8 [cytoplasm] → N-Acetylneuraminate [extracellular] + Alpha-N-Acetylneuraminosyl-(2->3)-Beta-D-Galactosyl-(1->4)-Beta-D-Glucosylceramide [extracellular]. Sialidase, Plasma Membrane (Neu3), encoded by Neu3.
- N-Acetylneuraminosyl-D-Galactosyl-N-Acetyl-D-Galactosaminyl-(N-Acetylneuraminosyl)-D-Galactosyl-D-Glucosylceramide Dianion [nucleus] + H2O [nucleus] + 0.461147 prot_A0ABA7IXD8 [cytoplasm] → N-Acetylneuraminate [nucleus] + Ganglioside Gm1 [nucleus]. Sialidase, Nucleus (Neu3 Or Neu1), encoded by Neu3.
- N-Acetylneuraminosyl-D-Galactosyl-N-Acetyl-D-Galactosaminyl-(N-Acetylneuraminosyl)-D-Galactosyl-D-Glucosylceramide Dianion [nucleus] + H2O [nucleus] + 0.538539 prot_O35657 [cytoplasm] → N-Acetylneuraminate [nucleus] + Ganglioside Gm1 [nucleus]. Sialidase, Nucleus (Neu3 Or Neu1), encoded by Neu1.
- H2O [endoplasmic_reticulum] + 20.3466 prot_Q3U4P6 [cytoplasm] + (2S,3R)-2-Azaniumyl-3-Hydroxyoctadecyl Phosphate [endoplasmic_reticulum] → Orthophosphate [endoplasmic_reticulum] + Sphinganine [endoplasmic_reticulum]. Sphingoid base phosphate phosphatase  sphinganine 1 phosphatase   endoplasmic reticulum (EC 3.1.3.-, 3.1.3.4), encoded by Sgpp1.
- H2O [endoplasmic_reticulum] + 19.4035 prot_Q3U4P6 [cytoplasm] + Sphingosine 1-Phosphate [endoplasmic_reticulum] → Orthophosphate [endoplasmic_reticulum] + Sphingosine [endoplasmic_reticulum]. Sphingoid base-phosphate phosphatase (sphinganine 1-phosphatase), endoplasmic reticulum (EC 3.1.3.4), encoded by Sgpp1.
- H+ + Palmitoyl Coenzyme A (N-C16:0 Coenzyme A) + 9.47601 prot_O35704 + 5.38799 prot_Q3UZQ0 + 11.4513 prot_Q8BG54 + L-Serine → (2S)-1-Hydroxy-3-Oxooctadecan-2-Aminium + CO2 + CoA in the cytoplasm. Serine C palmitoyltransferase (EC 2.3.1.50), encoded by Sptlc1 and Sptlc2 and Sptlc3.
- (2S)-1-Hydroxy-3-Oxooctadecan-2-Aminium + H+ + NADPH + 8.87773 prot_Q3TDR0 → NADP+ + Sphinganine in the cytoplasm. 3 Dehydrosphinganine reductase (EC 1.1.1.102), encoded by Kdsr.
- H2O [endoplasmic_reticulum] + 0.0337059 prot_D3YY13 [cytoplasm] + Sphingosine 1-Phosphate [endoplasmic_reticulum] → Ethanolamine Phosphate [endoplasmic_reticulum] + H+ [endoplasmic_reticulum] + Hexadecanoate (N-C16:0) [endoplasmic_reticulum]. Sphingosine-1-phosphate lyase, encoded by Sgpl1.
- H2O [Golgi] + 0.0113063 prot_Q3US57 [cytoplasm] + Sphingomyelin [Golgi] → Choline Phosphate [Golgi] + N-Acylsphingosine [Golgi] + H+ [Golgi]. Sphingomyelin phosphodiesterase 3, neutral membrane (neutral sphingomyelinase II), encoded by Smpd3.
- H2O [Golgi] + 0.0349757 prot_A0A6I8MWV7 [cytoplasm] + Sphingomyelin [Golgi] → Choline Phosphate [Golgi] + N-Acylsphingosine [Golgi] + H+ [Golgi]. Sphingomyelin phosphodiesterase 3, neutral membrane (neutral sphingomyelinase II), encoded by Enpp7.
- H2O [Golgi] + 0.059009 prot_A0A338P695 [cytoplasm] + Sphingomyelin [Golgi] → Choline Phosphate [Golgi] + N-Acylsphingosine [Golgi] + H+ [Golgi]. Sphingomyelin phosphodiesterase 3, neutral membrane (neutral sphingomyelinase II), encoded by Smpd4.
- H2O [lysosome] + 0.00461951 prot_Q3US57 [cytoplasm] + Sphingomyelin [lysosome] → Choline Phosphate [lysosome] + N-Acylsphingosine [lysosome] + H+ [lysosome]. Sphingomyelin phosphodiesterase 3, neutral membrane (neutral sphingomyelinase II), encoded by Smpd3.
- H2O [lysosome] + 0.0198408 prot_Q04519 [cytoplasm] + Sphingomyelin [lysosome] → Choline Phosphate [lysosome] + N-Acylsphingosine [lysosome] + H+ [lysosome]. Sphingomyelin phosphodiesterase 3, neutral membrane (neutral sphingomyelinase II), encoded by Smpd1.
- H2O + 0.034593 prot_D6RGM4 + Sphingosylphosphorylcholine → Choline Phosphate + H+ + Sphingosine in the cytoplasm. Sphingomyelinase, encoded by Smpd2.
- ATP + Phytosphingosine + 88399.7 prot_O88885 → ADP + H+ + Phytosphingosine-1-Phosphate in the cytoplasm. Sphingosine Kinase 1, encoded by Sphk1.
- Phytosphingosine-1-Phosphate + 0.912804 prot_standard → Ethanolamine Phosphate + 2-Hydroxyhexadecanal in the cytoplasm. Sphingosine-1-Phosphate Lyase 1 (Phytosphingosine-1-Phosphate, Cytosol), no gene assigned.
- ATP [nucleus] + 214.875 prot_A0A1B0GS43 [cytoplasm] + Sphingosine [nucleus] → ADP [nucleus] + H+ [nucleus] + Sphingosine 1-Phosphate [nucleus]. Sphingosine Kinase 2, encoded by Sphk2.
- ATP [nucleus] + 281.455 prot_A0A1B0GS43 [cytoplasm] + Sphinganine [nucleus] → ADP [nucleus] + H+ [nucleus] + (2S,3R)-2-Azaniumyl-3-Hydroxyoctadecyl Phosphate [nucleus]. Sphingosine Kinase 2, encoded by Sphk2.
- H2O [nucleus] + 0.487386 prot_Q3US57 [cytoplasm] + Sphingomyelin [nucleus] → Choline Phosphate [nucleus] + N-Acylsphingosine [nucleus] + H+ [nucleus]. Neutral Sphingomyelinase, encoded by Smpd3.
- N-Acylsphingosine [endoplasmic_reticulum] + 259.701 prot_O88693 [cytoplasm] + Uridine-5'-Diphosphate-Glucose [endoplasmic_reticulum] → D-Glucosyl-N-Acylsphingosine [endoplasmic_reticulum] + H+ [endoplasmic_reticulum] + Uridine Diphosphate [endoplasmic_reticulum]. Ceramide glucosyltransferase, encoded by Ugcg.
- D-Glucosyl-N-Acylsphingosine [endoplasmic_reticulum] + 0.00372633 prot_A0A2I3BRI4 [cytoplasm] + Uridine-5'-Diphosphate-D-Galactose [endoplasmic_reticulum] → Galactosyl Glucosyl Ceramide [endoplasmic_reticulum] + H+ [endoplasmic_reticulum] + Uridine Diphosphate [endoplasmic_reticulum]. HMR 0765, encoded by Glt8d1.
- D-Glucosyl-N-Acylsphingosine [endoplasmic_reticulum] + 145.517 prot_B1ASJ2 [cytoplasm] + Uridine-5'-Diphosphate-D-Galactose [endoplasmic_reticulum] → Galactosyl Glucosyl Ceramide [endoplasmic_reticulum] + H+ [endoplasmic_reticulum] + Uridine Diphosphate [endoplasmic_reticulum]. HMR 0765, encoded by B4galt2.
- D-Glucosyl-N-Acylsphingosine [endoplasmic_reticulum] + 136.375 prot_Q14BT6 [cytoplasm] + Uridine-5'-Diphosphate-D-Galactose [endoplasmic_reticulum] → Galactosyl Glucosyl Ceramide [endoplasmic_reticulum] + H+ [endoplasmic_reticulum] + Uridine Diphosphate [endoplasmic_reticulum]. HMR 0765, encoded by A4gnt.
- D-Glucosyl-N-Acylsphingosine [endoplasmic_reticulum] + 155.323 prot_Q3TPM8 [cytoplasm] + Uridine-5'-Diphosphate-D-Galactose [endoplasmic_reticulum] → Galactosyl Glucosyl Ceramide [endoplasmic_reticulum] + H+ [endoplasmic_reticulum] + Uridine Diphosphate [endoplasmic_reticulum]. HMR 0765, encoded by B4galt6.
- D-Glucosyl-N-Acylsphingosine [endoplasmic_reticulum] + 215.427 prot_Q8BTP0 [cytoplasm] + Uridine-5'-Diphosphate-D-Galactose [endoplasmic_reticulum] → Galactosyl Glucosyl Ceramide [endoplasmic_reticulum] + H+ [endoplasmic_reticulum] + Uridine Diphosphate [endoplasmic_reticulum]. HMR 0765, encoded by Pigz.
- D-Glucosyl-N-Acylsphingosine [endoplasmic_reticulum] + 0.0132211 prot_F6U4D1 [cytoplasm] + Uridine-5'-Diphosphate-D-Galactose [endoplasmic_reticulum] → Galactosyl Glucosyl Ceramide [endoplasmic_reticulum] + H+ [endoplasmic_reticulum] + Uridine Diphosphate [endoplasmic_reticulum]. HMR 0765, encoded by Glt8d2.
- D-Glucosyl-N-Acylsphingosine [endoplasmic_reticulum] + 2.39113 prot_Q3UW35 [cytoplasm] + Uridine-5'-Diphosphate-D-Galactose [endoplasmic_reticulum] → Galactosyl Glucosyl Ceramide [endoplasmic_reticulum] + H+ [endoplasmic_reticulum] + Uridine Diphosphate [endoplasmic_reticulum]. HMR 0765, encoded by B4galt4.
- D-Glucosyl-N-Acylsphingosine [endoplasmic_reticulum] + 0.090107 prot_F8WK01 [cytoplasm] + Uridine-5'-Diphosphate-D-Galactose [endoplasmic_reticulum] → Galactosyl Glucosyl Ceramide [endoplasmic_reticulum] + H+ [endoplasmic_reticulum] + Uridine Diphosphate [endoplasmic_reticulum]. HMR 0765, encoded by Gcnt7.
- D-Glucosyl-N-Acylsphingosine [endoplasmic_reticulum] + 2075.83 prot_A0A1S6GWK0 [cytoplasm] + Uridine-5'-Diphosphate-D-Galactose [endoplasmic_reticulum] → Galactosyl Glucosyl Ceramide [endoplasmic_reticulum] + H+ [endoplasmic_reticulum] + Uridine Diphosphate [endoplasmic_reticulum]. HMR 0765, encoded by Stt3a.
- D-Glucosyl-N-Acylsphingosine [endoplasmic_reticulum] + 0.0244335 prot_B0LAE5 [cytoplasm] + Uridine-5'-Diphosphate-D-Galactose [endoplasmic_reticulum] → Galactosyl Glucosyl Ceramide [endoplasmic_reticulum] + H+ [endoplasmic_reticulum] + Uridine Diphosphate [endoplasmic_reticulum]. HMR 0765, encoded by Uggt1.
- D-Glucosyl-N-Acylsphingosine [endoplasmic_reticulum] + 393.882 prot_A0A1D5RMF7 [cytoplasm] + Uridine-5'-Diphosphate-D-Galactose [endoplasmic_reticulum] → Galactosyl Glucosyl Ceramide [endoplasmic_reticulum] + H+ [endoplasmic_reticulum] + Uridine Diphosphate [endoplasmic_reticulum]. HMR 0765, encoded by B4galnt3.
- D-Glucosyl-N-Acylsphingosine [endoplasmic_reticulum] + 0.0013109 prot_D3Z065 [cytoplasm] + Uridine-5'-Diphosphate-D-Galactose [endoplasmic_reticulum] → Galactosyl Glucosyl Ceramide [endoplasmic_reticulum] + H+ [endoplasmic_reticulum] + Uridine Diphosphate [endoplasmic_reticulum]. HMR 0765, encoded by B4galt7.
- D-Glucosyl-N-Acylsphingosine [endoplasmic_reticulum] + 172.878 prot_Q8C2R7 [cytoplasm] + Uridine-5'-Diphosphate-D-Galactose [endoplasmic_reticulum] → Galactosyl Glucosyl Ceramide [endoplasmic_reticulum] + H+ [endoplasmic_reticulum] + Uridine Diphosphate [endoplasmic_reticulum]. HMR 0765, encoded by Pigm.
- D-Glucosyl-N-Acylsphingosine [endoplasmic_reticulum] + 0.0350412 prot_Q80XU6 [cytoplasm] + Uridine-5'-Diphosphate-D-Galactose [endoplasmic_reticulum] → Galactosyl Glucosyl Ceramide [endoplasmic_reticulum] + H+ [endoplasmic_reticulum] + Uridine Diphosphate [endoplasmic_reticulum]. HMR 0765, encoded by Ogt.
- D-Glucosyl-N-Acylsphingosine [endoplasmic_reticulum] + 95343.7 prot_Q8VI38 [cytoplasm] + Uridine-5'-Diphosphate-D-Galactose [endoplasmic_reticulum] → Galactosyl Glucosyl Ceramide [endoplasmic_reticulum] + H+ [endoplasmic_reticulum] + Uridine Diphosphate [endoplasmic_reticulum]. HMR 0765, encoded by Gbgt1.
- D-Glucosyl-N-Acylsphingosine [endoplasmic_reticulum] + 63.2188 prot_A0A087WQY3 [cytoplasm] + Uridine-5'-Diphosphate-D-Galactose [endoplasmic_reticulum] → Galactosyl Glucosyl Ceramide [endoplasmic_reticulum] + H+ [endoplasmic_reticulum] + Uridine Diphosphate [endoplasmic_reticulum]. HMR 0765, encoded by B3gnt7.
- D-Glucosyl-N-Acylsphingosine [endoplasmic_reticulum] + 155.604 prot_Q9JMK0 [cytoplasm] + Uridine-5'-Diphosphate-D-Galactose [endoplasmic_reticulum] → Galactosyl Glucosyl Ceramide [endoplasmic_reticulum] + H+ [endoplasmic_reticulum] + Uridine Diphosphate [endoplasmic_reticulum]. HMR 0765, encoded by B4galt5.
- D-Glucosyl-N-Acylsphingosine [endoplasmic_reticulum] + 0.385159 prot_A0A0A6YXE7 [cytoplasm] + Uridine-5'-Diphosphate-D-Galactose [endoplasmic_reticulum] → Galactosyl Glucosyl Ceramide [endoplasmic_reticulum] + H+ [endoplasmic_reticulum] + Uridine Diphosphate [endoplasmic_reticulum]. HMR 0765, encoded by B4galt3.
- D-Glucosyl-N-Acylsphingosine [endoplasmic_reticulum] + 170.469 prot_O54905 [cytoplasm] + Uridine-5'-Diphosphate-D-Galactose [endoplasmic_reticulum] → Galactosyl Glucosyl Ceramide [endoplasmic_reticulum] + H+ [endoplasmic_reticulum] + Uridine Diphosphate [endoplasmic_reticulum]. HMR 0765, encoded by B3galt2.
- D-Glucosyl-N-Acylsphingosine [endoplasmic_reticulum] + 48.5694 prot_A0A1Y7VK56 [cytoplasm] + Uridine-5'-Diphosphate-D-Galactose [endoplasmic_reticulum] → Galactosyl Glucosyl Ceramide [endoplasmic_reticulum] + H+ [endoplasmic_reticulum] + Uridine Diphosphate [endoplasmic_reticulum]. HMR 0765, encoded by B3galnt2.
- D-Glucosyl-N-Acylsphingosine [endoplasmic_reticulum] + 0.0700268 prot_Q8BLG5 [cytoplasm] + Uridine-5'-Diphosphate-D-Galactose [endoplasmic_reticulum] → Galactosyl Glucosyl Ceramide [endoplasmic_reticulum] + H+ [endoplasmic_reticulum] + Uridine Diphosphate [endoplasmic_reticulum]. HMR 0765, encoded by Poglut1.
- D-Glucosyl-N-Acylsphingosine [endoplasmic_reticulum] + 2255.62 prot_A0A0R4J0D3 [cytoplasm] + Uridine-5'-Diphosphate-D-Galactose [endoplasmic_reticulum] → Galactosyl Glucosyl Ceramide [endoplasmic_reticulum] + H+ [endoplasmic_reticulum] + Uridine Diphosphate [endoplasmic_reticulum]. HMR 0765, encoded by Stt3b.
- D-Glucosyl-N-Acylsphingosine [endoplasmic_reticulum] + 191.062 prot_Q7TPN3 [cytoplasm] + Uridine-5'-Diphosphate-D-Galactose [endoplasmic_reticulum] → Galactosyl Glucosyl Ceramide [endoplasmic_reticulum] + H+ [endoplasmic_reticulum] + Uridine Diphosphate [endoplasmic_reticulum]. HMR 0765, encoded by Pigv.
- D-Glucosyl-N-Acylsphingosine [endoplasmic_reticulum] + 0.108167 prot_A2A615 [cytoplasm] + Uridine-5'-Diphosphate-D-Galactose [endoplasmic_reticulum] → Galactosyl Glucosyl Ceramide [endoplasmic_reticulum] + H+ [endoplasmic_reticulum] + Uridine Diphosphate [endoplasmic_reticulum]. HMR 0765, encoded by B4galnt2.
- D-Glucosyl-N-Acylsphingosine [endoplasmic_reticulum] + 0.123241 prot_Q765H6 [cytoplasm] + Uridine-5'-Diphosphate-D-Galactose [endoplasmic_reticulum] → Galactosyl Glucosyl Ceramide [endoplasmic_reticulum] + H+ [endoplasmic_reticulum] + Uridine Diphosphate [endoplasmic_reticulum]. HMR 0765, encoded by Mgat5b.
- D-Glucosyl-N-Acylsphingosine [endoplasmic_reticulum] + 80.5903 prot_G3UWI7 [cytoplasm] + Uridine-5'-Diphosphate-D-Galactose [endoplasmic_reticulum] → Galactosyl Glucosyl Ceramide [endoplasmic_reticulum] + H+ [endoplasmic_reticulum] + Uridine Diphosphate [endoplasmic_reticulum]. HMR 0765, encoded by B3gnt2.
- D-Glucosyl-N-Acylsphingosine [endoplasmic_reticulum] + 131.92 prot_O54904 [cytoplasm] + Uridine-5'-Diphosphate-D-Galactose [endoplasmic_reticulum] → Galactosyl Glucosyl Ceramide [endoplasmic_reticulum] + H+ [endoplasmic_reticulum] + Uridine Diphosphate [endoplasmic_reticulum]. HMR 0765, encoded by B3galt1.
- D-Glucosyl-N-Acylsphingosine [endoplasmic_reticulum] + 145.976 prot_O88819 [cytoplasm] + Uridine-5'-Diphosphate-D-Galactose [endoplasmic_reticulum] → Galactosyl Glucosyl Ceramide [endoplasmic_reticulum] + H+ [endoplasmic_reticulum] + Uridine Diphosphate [endoplasmic_reticulum]. HMR 0765, encoded by Fut9.
- D-Glucosyl-N-Acylsphingosine [endoplasmic_reticulum] + 6.44757 prot_Q5F2L2 [cytoplasm] + Uridine-5'-Diphosphate-D-Galactose [endoplasmic_reticulum] → Galactosyl Glucosyl Ceramide [endoplasmic_reticulum] + H+ [endoplasmic_reticulum] + Uridine Diphosphate [endoplasmic_reticulum]. HMR 0765, encoded by Pofut3.
- D-Glucosyl-N-Acylsphingosine [endoplasmic_reticulum] + 141.125 prot_Q3U129 [cytoplasm] + Uridine-5'-Diphosphate-D-Galactose [endoplasmic_reticulum] → Galactosyl Glucosyl Ceramide [endoplasmic_reticulum] + H+ [endoplasmic_reticulum] + Uridine Diphosphate [endoplasmic_reticulum]. HMR 0765, encoded by Qtgal.
- D-Glucosyl-N-Acylsphingosine [endoplasmic_reticulum] + 62.5753 prot_Q1RLK6 [cytoplasm] + Uridine-5'-Diphosphate-D-Galactose [endoplasmic_reticulum] → Galactosyl Glucosyl Ceramide [endoplasmic_reticulum] + H+ [endoplasmic_reticulum] + Uridine Diphosphate [endoplasmic_reticulum]. HMR 0765, encoded by B3gnt4.
- D-Glucosyl-N-Acylsphingosine [endoplasmic_reticulum] + 152.479 prot_Q8BGY6 [cytoplasm] + Uridine-5'-Diphosphate-D-Galactose [endoplasmic_reticulum] → Galactosyl Glucosyl Ceramide [endoplasmic_reticulum] + H+ [endoplasmic_reticulum] + Uridine Diphosphate [endoplasmic_reticulum]. HMR 0765, encoded by B3gnt5.
- D-Glucosyl-N-Acylsphingosine [endoplasmic_reticulum] + 0.0189674 prot_A0A0U1RPU4 [cytoplasm] + Uridine-5'-Diphosphate-D-Galactose [endoplasmic_reticulum] → Galactosyl Glucosyl Ceramide [endoplasmic_reticulum] + H+ [endoplasmic_reticulum] + Uridine Diphosphate [endoplasmic_reticulum]. HMR 0765, encoded by B3gnt8.
- D-Glucosyl-N-Acylsphingosine [endoplasmic_reticulum] + 219.167 prot_Q9JJQ0 [cytoplasm] + Uridine-5'-Diphosphate-D-Galactose [endoplasmic_reticulum] → Galactosyl Glucosyl Ceramide [endoplasmic_reticulum] + H+ [endoplasmic_reticulum] + Uridine Diphosphate [endoplasmic_reticulum]. HMR 0765, encoded by Pigb.
- D-Glucosyl-N-Acylsphingosine [endoplasmic_reticulum] + 148.028 prot_Q3UNJ7 [cytoplasm] + Uridine-5'-Diphosphate-D-Galactose [endoplasmic_reticulum] → Galactosyl Glucosyl Ceramide [endoplasmic_reticulum] + H+ [endoplasmic_reticulum] + Uridine Diphosphate [endoplasmic_reticulum]. HMR 0765, encoded by B3gnt3.
- D-Glucosyl-N-Acylsphingosine [endoplasmic_reticulum] + 154.497 prot_Q11131 [cytoplasm] + Uridine-5'-Diphosphate-D-Galactose [endoplasmic_reticulum] → Galactosyl Glucosyl Ceramide [endoplasmic_reticulum] + H+ [endoplasmic_reticulum] + Uridine Diphosphate [endoplasmic_reticulum]. HMR 0765, encoded by Fut7.
- D-Glucosyl-N-Acylsphingosine [endoplasmic_reticulum] + 0.0209965 prot_A0A1B0GR40 [cytoplasm] + Uridine-5'-Diphosphate-D-Galactose [endoplasmic_reticulum] → Galactosyl Glucosyl Ceramide [endoplasmic_reticulum] + H+ [endoplasmic_reticulum] + Uridine Diphosphate [endoplasmic_reticulum]. HMR 0765, encoded by B4galnt4.
- D-Glucosyl-N-Acylsphingosine [endoplasmic_reticulum] + 124.875 prot_Q9JI67 [cytoplasm] + Uridine-5'-Diphosphate-D-Galactose [endoplasmic_reticulum] → Galactosyl Glucosyl Ceramide [endoplasmic_reticulum] + H+ [endoplasmic_reticulum] + Uridine Diphosphate [endoplasmic_reticulum]. HMR 0765, encoded by B3galt5.
- D-Glucosyl-N-Acylsphingosine [endoplasmic_reticulum] + 192.215 prot_Q8BHT6 [cytoplasm] + Uridine-5'-Diphosphate-D-Galactose [endoplasmic_reticulum] → Galactosyl Glucosyl Ceramide [endoplasmic_reticulum] + H+ [endoplasmic_reticulum] + Uridine Diphosphate [endoplasmic_reticulum]. HMR 0765, encoded by B3glct.
- D-Glucosyl-N-Acylsphingosine [endoplasmic_reticulum] + 188.948 prot_Q921Q3 [cytoplasm] + Uridine-5'-Diphosphate-D-Galactose [endoplasmic_reticulum] → Galactosyl Glucosyl Ceramide [endoplasmic_reticulum] + H+ [endoplasmic_reticulum] + Uridine Diphosphate [endoplasmic_reticulum]. HMR 0765, encoded by Alg1.
- D-Glucosyl-N-Acylsphingosine [endoplasmic_reticulum] + 171.809 prot_Q11127 [cytoplasm] + Uridine-5'-Diphosphate-D-Galactose [endoplasmic_reticulum] → Galactosyl Glucosyl Ceramide [endoplasmic_reticulum] + H+ [endoplasmic_reticulum] + Uridine Diphosphate [endoplasmic_reticulum]. HMR 0765, encoded by Fut4.
- D-Glucosyl-N-Acylsphingosine [endoplasmic_reticulum] + 192.823 prot_B2RRR9 [cytoplasm] + Uridine-5'-Diphosphate-D-Galactose [endoplasmic_reticulum] → Galactosyl Glucosyl Ceramide [endoplasmic_reticulum] + H+ [endoplasmic_reticulum] + Uridine Diphosphate [endoplasmic_reticulum]. HMR 0765, encoded by Pofut4.
- D-Glucosyl-N-Acylsphingosine [endoplasmic_reticulum] + 174658 prot_Q3USF0 [cytoplasm] + Uridine-5'-Diphosphate-D-Galactose [endoplasmic_reticulum] → Galactosyl Glucosyl Ceramide [endoplasmic_reticulum] + H+ [endoplasmic_reticulum] + Uridine Diphosphate [endoplasmic_reticulum]. HMR 0765, encoded by B3gnt6.
- D-Glucosyl-N-Acylsphingosine [endoplasmic_reticulum] + 128.753 prot_Q2NKH9 [cytoplasm] + Uridine-5'-Diphosphate-D-Galactose [endoplasmic_reticulum] → Galactosyl Glucosyl Ceramide [endoplasmic_reticulum] + H+ [endoplasmic_reticulum] + Uridine Diphosphate [endoplasmic_reticulum]. HMR 0765, encoded by Glt6d1.
- D-Glucosyl-N-Acylsphingosine [endoplasmic_reticulum] + 260.799 prot_Q91X88 [cytoplasm] + Uridine-5'-Diphosphate-D-Galactose [endoplasmic_reticulum] → Galactosyl Glucosyl Ceramide [endoplasmic_reticulum] + H+ [endoplasmic_reticulum] + Uridine Diphosphate [endoplasmic_reticulum]. HMR 0765, encoded by Pomgnt1.
- D-Glucosyl-N-Acylsphingosine [endoplasmic_reticulum] + 0.0803136 prot_Q9D4R2 [cytoplasm] + Uridine-5'-Diphosphate-D-Galactose [endoplasmic_reticulum] → Galactosyl Glucosyl Ceramide [endoplasmic_reticulum] + H+ [endoplasmic_reticulum] + Uridine Diphosphate [endoplasmic_reticulum]. HMR 0765, encoded by Mgat4d.
- D-Glucosyl-N-Acylsphingosine [endoplasmic_reticulum] + 0.0296697 prot_F8WI62 [cytoplasm] + Uridine-5'-Diphosphate-D-Galactose [endoplasmic_reticulum] → Galactosyl Glucosyl Ceramide [endoplasmic_reticulum] + H+ [endoplasmic_reticulum] + Uridine Diphosphate [endoplasmic_reticulum]. HMR 0765, encoded by B3gnt9.
- D-Glucosyl-N-Acylsphingosine [endoplasmic_reticulum] + 0.0153913 prot_Q05CE5 [cytoplasm] + Uridine-5'-Diphosphate-D-Galactose [endoplasmic_reticulum] → Galactosyl Glucosyl Ceramide [endoplasmic_reticulum] + H+ [endoplasmic_reticulum] + Uridine Diphosphate [endoplasmic_reticulum]. HMR 0765, encoded by B4galt1.
- D-Glucosyl-N-Acylsphingosine [endoplasmic_reticulum] + 0.0221317 prot_F6X3X7 [cytoplasm] + Uridine-5'-Diphosphate-D-Galactose [endoplasmic_reticulum] → Galactosyl Glucosyl Ceramide [endoplasmic_reticulum] + H+ [endoplasmic_reticulum] + Uridine Diphosphate [endoplasmic_reticulum]. HMR 0765, encoded by Uggt2.
- D-Glucosyl-N-Acylsphingosine [endoplasmic_reticulum] + 4.12992 prot_Q497P0 [cytoplasm] + Uridine-5'-Diphosphate-D-Galactose [endoplasmic_reticulum] → Galactosyl Glucosyl Ceramide [endoplasmic_reticulum] + H+ [endoplasmic_reticulum] + Uridine Diphosphate [endoplasmic_reticulum]. HMR 0765, encoded by Galntl5.
- D-Glucosyl-N-Acylsphingosine [endoplasmic_reticulum] + 6.03738 prot_Q80VA0 [cytoplasm] + Uridine-5'-Diphosphate-D-Galactose [endoplasmic_reticulum] → Galactosyl Glucosyl Ceramide [endoplasmic_reticulum] + H+ [endoplasmic_reticulum] + Uridine Diphosphate [endoplasmic_reticulum]. HMR 0765, encoded by Galnt7.